Ec_iJR904 (JFYamagishi/yamagishi-hatakeyama-2023): Pyruvate Metabolism
Organism: Escherichia coli str. K-12 substr. MG1655
7 reactions and 21 genes.

1. acetate kinase (ACKr), EC 2.7.2.1
   Acetate + ATP ⇌ Acetyl phosphate + ADP  (cytosol)
   Genes: ackA or purT or tdcD

2. phosphotransacetylase (PTAr), EC 2.3.1.8
   Acetyl CoA + Phosphate ⇌ Acetyl phosphate + CoA  (cytosol)
   Genes: pta or eutD

3. acetyl CoA synthetase (ACS), EC 6.2.1.1
   Acetate + ATP + CoA → Acetyl CoA + AMP + Diphosphate  (cytosol)
   Genes: acs

4. Acetaldehyde dehydrogenase (ADHEr)
   Acetyl CoA + 2 H + 2 Nicotinamide adenine dinucleotide reduced ⇌ CoA + Ethanol + 2 NAD+  (cytosol)
   Genes: adhE

5. D lactate dehydrogenase (LDH_D), EC 1.1.1.28
   D Lactate + NAD+ ⇌ H + Nicotinamide adenine dinucleotide reduced + Pyruvate  (cytosol)
   Genes: dld or ldhA

6. pyruvate formate lyase (PFL), EC 2.3.1.54
   CoA + Pyruvate → Acetyl CoA + Formate  (cytosol)
   Genes: (pflD and pflC) or tdcE or (pflA and pflB)

7. Formate hydrogen lyase (FHL)
   Formate + H → CO2 + H2  (cytosol)
   Genes: fdhF and (hycG and hycF and hycE and hycD and hycC and hycB)